ModelinRefCondition_thf_c (bgoli/cbmpy-dev): Exchange and demand reactions
Organism: an organism or community that the file does not name
61 reactions.

Boundary reactions, cytosol, both ways: DNA; Cyanophycin (multi-Larginyl-poli [L--aspartic acid]) polimer (n); Growing PHB granule; N1-(alpha-D-ribosyl)-5,6-dimethylbenzimidazole.
Boundary reactions, extracellular space, both ways: Phosphate; Fe3+; potassium; Sulfate; H2O; Cu2+; Fe2+; magnesium; Bicarbonate; O2; Sodium; Mn2+; Molybdate; Nitrate; nickel; Calcium; Co2+; H+; Zinc.
Boundary reactions, extracellular space, leaves the system: L-Alanine; L-Glutamate; L-Lysine; Glycine; Ammonium; L-Malate; Succinate; Spermidine; L-Histidine; Cyanate; H2; Pyruvate; L-Leucine; Acetate; Citrate; L-Serine; L-Glutamine; butane-2,3-diol; Putrescine; L-Arginine; D-Glucose; Fumarate; L-Proline; Ethanol; Urea; D-Fructose; CO2; Carbon monoxide; Sucrose; 2-Oxoglutarate; 2-(beta-D-Glucosyl)-sn-glycerol.
Boundary reactions, cytosol, leaves the system: Glycogen; 5-Methylthio-5-deoxy-D-ribulose 1-phosphate; PHB granule; 5,6,7,8-Tetrahydrofolate; DNA 5-methylcytosine; Cyanophycin (multi-Larginyl-poli [L--aspartic acid]) polimer (n+2).
Boundary reactions, extracellular space, enters the system: Photon.